# Sulfur metabolism - Helicobacter pylori SNT49
KEGG pathway hen00920
Organism: Helicobacter pylori SNT49 (Prokaryotes > Bacteria > Campylobacterota > Helicobacter)
Genes are placed on KEGG's reference pathway by orthology. The organism may not use every step.
Class: Metabolism > Energy metabolism

Cysteine biosynthesis, serine => cysteine (module M00021, complete in this genome)
Step 1: L-Serine => O-Acetyl-L-serine. L-Serine + Acetyl-CoA <=> O-Acetyl-L-serine + CoA (R00586, EC 2.3.1.30). Catalysed by serine O-acetyltransferase: HPSNT_06055.
Step 2: O-Acetyl-L-serine + Hydrogen sulfide => L-Cysteine. O-Acetyl-L-serine + Hydrogen sulfide <=> L-Cysteine + Acetate (R00897, EC 2.5.1.47). Catalysed by cysteine synthase: HPSNT_00710.

Compounds on the reference map, across all species
Acetate; 3'-Phosphoadenylyl sulfate; Adenosine 3',5'-bisphosphate; Sulfate; L-Serine; Sulfur; Sulfite; L-Cysteine; L-Homocysteine; Adenylyl sulfate; L-Homoserine; Hydrogen sulfide; Thiosulfate; Cystathionine; O-Acetyl-L-serine; O-Acetyl-L-homoserine; O-Succinyl-L-homoserine; Trithionate

Modules complete in this genome
  Cysteine biosynthesis, serine => cysteine (M00021)
